D-glucosaminate degradation in Faecalibacterium taiwanense
Subsystem of faecalibacterium_taiwanense (brovolia/bacmodel), a genome-scale metabolic model of Faecalibacterium taiwanense. It holds 3 reactions and 3 genes.

reaction | equation | compartment | EC | gene rule | PMID
rxn00783_c0: 2-dehydro-3-deoxy-D-galactonate-6-phosphate D-glyceraldehyde-3-phosphate-lyase (pyruvate-forming) | 2-Dehydro-3-deoxy-D-galactonate 6-phosphate <=> Pyruvate + Glyceraldehyde3-phosphate | cytosol | 4.1.2.55, 4.1.2.14 | - | -
rxn03884_c0: 2-dehydro-3-deoxy-D-gluconate-6-phosphate D-glyceraldehyde-3-phosphate-lyase | 2-Keto-3-deoxy-6-phosphogluconate <=> Pyruvate + Glyceraldehyde3-phosphate | cytosol | 4.1.2.55, 4.1.2.14 | - | -
rxn15044_c0: D-4-Hydroxy-2-oxoglutarate glyoxylate-lyase | (2R)-2-hydroxy-4-oxopentanedioate <=> Pyruvate + Glyoxalate | cytosol | 4.1.1.112 | scaffold2_size492260_151 or scaffold2_size492260_327 or scaffold3_size318724_37 | -

Genes: scaffold2_size492260_151, scaffold2_size492260_327, scaffold3_size318724_37